Pathway: Microbial metabolism in diverse environments - Flavobacteriaceae bacterium 3519-10
KEGG pathway fba01120
Organism: Flavobacteriaceae bacterium 3519-10 (Prokaryotes > Bacteria > Bacteroidota > unclassified Flavobacteriaceae)
Genes are placed on KEGG's reference pathway by orthology. The organism may not use every step.
Class: Pathway map

## Pentose phosphate pathway, non-oxidative phase, fructose-6P => ribose-5P (module M00007, complete in this genome)
1) D-Fructose 6-phosphate + D-Glyceraldehyde 3-phosphate <=> D-Erythrose 4-phosphate + D-Xylulose 5-phosphate (R01067, EC 2.2.1.1). Catalysed by transketolase: FIC_00505, FIC_00506.
2) D-Erythrose 4-phosphate + D-Fructose 6-phosphate <=> Sedoheptulose 7-phosphate + D-Glyceraldehyde 3-phosphate. Sedoheptulose 7-phosphate + D-Glyceraldehyde 3-phosphate <=> D-Erythrose 4-phosphate + D-Fructose 6-phosphate (R08575, EC 2.2.1.2). Catalysed by transaldolase: FIC_01004.
3) Sedoheptulose 7-phosphate + D-Glyceraldehyde 3-phosphate <=> D-Ribose 5-phosphate + D-Xylulose 5-phosphate (R01641, EC 2.2.1.1). Catalysed by transketolase: FIC_00505, FIC_00506.
4) D-Xylulose 5-phosphate <=> D-Ribulose 5-phosphate. D-Ribulose 5-phosphate <=> D-Xylulose 5-phosphate (R01529, EC 5.1.3.1). Catalysed by ribulose-phosphate 3-epimerase: FIC_01357.
5) D-Ribulose 5-phosphate <=> D-Ribose 5-phosphate. D-Ribose 5-phosphate <=> D-Ribulose 5-phosphate (R01056, EC 5.3.1.6). Catalysed by ribose 5-phosphate isomerase B: FIC_00001.

## Galacturonate degradation, bacteria, galacturonate => pyruvate + glyceraldehyde-3P (module M00631, complete in this genome)
1) D-Galacturonate <=> D-Tagaturonate (R01983, EC 5.3.1.12). Catalysed by glucuronate isomerase: FIC_01890.
2) D-Tagaturonate <=> D-Altronate. D-Altronate + NAD+ <=> D-Tagaturonate + NADH + H+ (R02555, EC 1.1.1.58). Catalysed by tagaturonate reductase: FIC_01884.
3) D-Altronate <=> 2-Dehydro-3-deoxy-D-gluconate. D-Altronate <=> 2-Dehydro-3-deoxy-D-gluconate + H2O (R01540, EC 4.2.1.7). Catalysed by altronate hydrolase: FIC_01883.
4) 2-Dehydro-3-deoxy-D-gluconate <=> 2-Dehydro-3-deoxy-6-phospho-D-gluconate. ATP + 2-Dehydro-3-deoxy-D-gluconate <=> ADP + 2-Dehydro-3-deoxy-6-phospho-D-gluconate (R01541, EC 2.7.1.45). Catalysed by 2-dehydro-3-deoxygluconokinase: FIC_01888.
5) 2-Dehydro-3-deoxy-6-phospho-D-gluconate <=> Pyruvate + D-Glyceraldehyde 3-phosphate. 2-Dehydro-3-deoxy-6-phospho-D-gluconate <=> D-Glyceraldehyde 3-phosphate + Pyruvate (R05605, EC 4.1.2.14). Catalysed by 2-dehydro-3-deoxyphosphogluconate aldolase / (4S)-4-hydroxy-2-oxoglutarate aldolase: FIC_01886.

## CAM (Crassulacean acid metabolism), dark (module M00168, complete in this genome)
1) Phosphoenolpyruvate + CO2 <=> Oxaloacetate. Orthophosphate + Oxaloacetate <=> H2O + Phosphoenolpyruvate + CO2 (R00345, EC 4.1.1.31). Catalysed by phosphoenolpyruvate carboxylase: FIC_00592.
2) Oxaloacetate <=> (S)-Malate. (S)-Malate + NAD+ <=> Oxaloacetate + NADH + H+ (R00342, EC 1.1.1.37). Catalysed by malate dehydrogenase: FIC_02092.

## Reductive pentose phosphate cycle (Calvin cycle) (module M00165, partly present)
1) CO2 + D-Ribulose 1,5-bisphosphate <=> 3-Phospho-D-glycerate. Reaction R00024. No gene is listed for this step.
2) 3-Phospho-D-glycerate <=> 3-Phospho-D-glyceroyl phosphate. ATP + 3-Phospho-D-glycerate <=> ADP + 3-Phospho-D-glyceroyl phosphate (R01512, EC 2.7.2.3). Catalysed by phosphoglycerate kinase: FIC_02582.
3) 3-Phospho-D-glyceroyl phosphate <=> D-Glyceraldehyde 3-phosphate. D-Glyceraldehyde 3-phosphate + Orthophosphate + NAD+ <=> 3-Phospho-D-glyceroyl phosphate + NADH + H+ (R01061, EC 1.2.1.12). Catalysed by glyceraldehyde 3-phosphate dehydrogenase (phosphorylating): FIC_00681.
4) D-Glyceraldehyde 3-phosphate <=> Glycerone phosphate (R01015, EC 5.3.1.1). Catalysed by triosephosphate isomerase (TIM): FIC_01463.
5) D-Glyceraldehyde 3-phosphate + Glycerone phosphate <=> D-Fructose 1,6-bisphosphate. D-Fructose 1,6-bisphosphate <=> Glycerone phosphate + D-Glyceraldehyde 3-phosphate (R01068, EC 4.1.2.13). Catalysed by fructose-bisphosphate aldolase, class II: FIC_02496.
6) D-Fructose 1,6-bisphosphate <=> D-Fructose 6-phosphate. D-Fructose 1,6-bisphosphate + H2O <=> D-Fructose 6-phosphate + Orthophosphate (R00762, EC 3.1.3.11). Catalysed by fructose-1,6-bisphosphatase I: FIC_01896.
7) D-Fructose 6-phosphate + D-Glyceraldehyde 3-phosphate <=> D-Erythrose 4-phosphate + D-Xylulose 5-phosphate. Reaction R01067 (FIC_00505, FIC_00506), as in step 1 of module M00007.
8) D-Erythrose 4-phosphate + Glycerone phosphate <=> Sedoheptulose 1,7-bisphosphate. Sedoheptulose 1,7-bisphosphate <=> Glycerone phosphate + D-Erythrose 4-phosphate (R01829, EC 4.1.2.13). Catalysed by fructose-bisphosphate aldolase, class II: FIC_02496.
9) From the product of step 7: D-Erythrose 4-phosphate + D-Fructose 6-phosphate <=> Sedoheptulose 7-phosphate + D-Glyceraldehyde 3-phosphate. Reaction R08575 (FIC_01004), as in step 2 of module M00007.
10) From the product of step 8: Sedoheptulose 1,7-bisphosphate <=> Sedoheptulose 7-phosphate. Reaction R01845. No gene is listed for this step.
11) Sedoheptulose 7-phosphate + D-Glyceraldehyde 3-phosphate <=> D-Ribose 5-phosphate + D-Xylulose 5-phosphate. Reaction R01641 (FIC_00505, FIC_00506), as in step 3 of module M00007.
12) D-Ribose 5-phosphate <=> D-Ribulose 5-phosphate. Reaction R01056 (FIC_00001), as in step 5 of module M00007.
13) From the product of step 11: D-Xylulose 5-phosphate <=> D-Ribulose 5-phosphate. Reaction R01529 (FIC_01357), as in step 4 of module M00007.
14) D-Ribulose 5-phosphate <=> D-Ribulose 1,5-bisphosphate. Reaction R01523. No gene is listed for this step.

## Reductive citrate cycle (Arnon-Buchanan cycle) (module M00173, partly present)
1) Acetyl-CoA <=> Pyruvate. Reaction R01196 or R10866. No gene is listed for this step.
2) Pyruvate <=> Phosphoenolpyruvate. Reaction R00199 or R00206. No gene is listed for this step.
3) Phosphoenolpyruvate <=> Oxaloacetate. Reaction R00345 (FIC_00592), as in step 1 of module M00168.
4) Oxaloacetate <=> (S)-Malate. Reaction R00342 (FIC_02092), as in step 2 of module M00168.
5) (S)-Malate <=> Fumarate. (S)-Malate <=> Fumarate + H2O (R01082, EC 4.2.1.2). Catalysed by fumarate hydratase, class II: FIC_00062.
6) Fumarate <=> Succinate. Quinone + Succinate <=> Hydroquinone + Fumarate (R02164, EC 1.3.5.1). Catalysed by succinate dehydrogenase flavoprotein subunit: FIC_01975; succinate dehydrogenase iron-sulfur subunit: FIC_01974; succinate dehydrogenase cytochrome b subunit: FIC_01976.
7) Succinate <=> Succinyl-CoA. ATP + Succinate + CoA <=> ADP + Orthophosphate + Succinyl-CoA (R00405, EC 6.2.1.5). Catalysed by succinyl-CoA synthetase alpha subunit: FIC_01908; succinyl-CoA synthetase beta subunit: FIC_02276.
8) Succinyl-CoA <=> 2-Oxoglutarate. Reaction R01197. No gene is listed for this step.
9) 2-Oxoglutarate <=> Isocitrate. Isocitrate + NADP+ <=> 2-Oxoglutarate + CO2 + NADPH + H+ (R00267, EC 1.1.1.42). Catalysed by isocitrate dehydrogenase: FIC_00973.
10) Isocitrate <=> cis-Aconitate. Isocitrate <=> cis-Aconitate + H2O (R01900, EC 4.2.1.3). Catalysed by aconitate hydratase A / 2-methylisocitrate dehydratase: FIC_00162.
11) cis-Aconitate <=> Citrate. Citrate <=> cis-Aconitate + H2O (R01325, EC 4.2.1.3). Catalysed by aconitate hydratase A / 2-methylisocitrate dehydratase: FIC_00162.
12) Citrate <=> (3S)-Citryl-CoA. Reaction R01322. No gene is listed for this step.
13) (3S)-Citryl-CoA <=> Oxaloacetate + Acetyl-CoA. Reaction R00354. No gene is listed for this step.

## Pentose phosphate pathway (Pentose phosphate cycle) (module M00004, partly present)
1) beta-D-Glucose 6-phosphate <=> D-Glucono-1,5-lactone 6-phosphate. Reaction R02736 or R10907. No gene is listed for this step.
2) D-Glucono-1,5-lactone 6-phosphate <=> 6-Phospho-D-gluconate. Reaction R02035. No gene is listed for this step.
3) 6-Phospho-D-gluconate <=> D-Ribulose 5-phosphate. Reaction R01528 or R10221. No gene is listed for this step.
4) D-Ribulose 5-phosphate <=> D-Xylulose 5-phosphate. Reaction R01529 (FIC_01357), as in step 4 of module M00007.
5) From the product of step 3: D-Ribulose 5-phosphate <=> D-Ribose 5-phosphate. Reaction R01056 (FIC_00001), as in step 5 of module M00007.
6) D-Ribose 5-phosphate + D-Xylulose 5-phosphate <=> Sedoheptulose 7-phosphate + D-Glyceraldehyde 3-phosphate. Reaction R01641 (FIC_00505, FIC_00506), as in step 3 of module M00007.
7) Sedoheptulose 7-phosphate + D-Glyceraldehyde 3-phosphate <=> D-Erythrose 4-phosphate + D-Fructose 6-phosphate. Reaction R08575 (FIC_01004), as in step 2 of module M00007.
8) D-Erythrose 4-phosphate + D-Xylulose 5-phosphate <=> D-Fructose 6-phosphate + D-Glyceraldehyde 3-phosphate. Reaction R01067 (FIC_00505, FIC_00506), as in step 1 of module M00007.
9) D-Fructose 6-phosphate <=> alpha-D-Glucose 6-phosphate. alpha-D-Glucose 6-phosphate <=> D-Fructose 6-phosphate (R13199, EC 5.3.1.9). Catalysed by glucose-6-phosphate isomerase: FIC_00127.
10) alpha-D-Glucose 6-phosphate <=> beta-D-Glucose 6-phosphate (R02739, EC 5.3.1.9). Catalysed by glucose-6-phosphate isomerase: FIC_00127.

## Phenylacetate degradation, phenylaxetate => acetyl-CoA/succinyl-CoA (module M00878, partly present)
1) Phenylacetic acid <=> Phenylacetyl-CoA. Reaction R02539. No gene is listed for this step.
2) Phenylacetyl-CoA <=> 2-(1,2-Epoxy-1,2-dihydrophenyl)acetyl-CoA. Phenylacetyl-CoA + Oxygen + NADPH + H+ <=> 2-(1,2-Epoxy-1,2-dihydrophenyl)acetyl-CoA + H2O + NADP+ (R09838, EC 1.14.13.149). Catalysed by ring-1,2-phenylacetyl-CoA epoxidase subunit PaaA: FIC_02286; ring-1,2-phenylacetyl-CoA epoxidase subunit PaaB: FIC_02216; ring-1,2-phenylacetyl-CoA epoxidase subunit PaaC: FIC_02217; ring-1,2-phenylacetyl-CoA epoxidase subunit PaaD: FIC_02218; ring-1,2-phenylacetyl-CoA epoxidase subunit PaaE: FIC_00951, FIC_02284.
3) 2-(1,2-Epoxy-1,2-dihydrophenyl)acetyl-CoA <=> 2-Oxepin-2(3H)-ylideneacetyl-CoA (R09837, EC 5.3.3.18). Catalysed by 2-(1,2-epoxy-1,2-dihydrophenyl)acetyl-CoA isomerase: FIC_02219.
4) 2-Oxepin-2(3H)-ylideneacetyl-CoA <=> 3-Oxo-5,6-dehydrosuberyl-CoA semialdehyde. 2-Oxepin-2(3H)-ylideneacetyl-CoA + H2O <=> 3-Oxo-5,6-dehydrosuberyl-CoA semialdehyde (R09836, EC 3.3.2.12). Catalysed by oxepin-CoA hydrolase / 3-oxo-5,6-dehydrosuberyl-CoA semialdehyde dehydrogenase: FIC_01989.
5) 3-Oxo-5,6-dehydrosuberyl-CoA semialdehyde <=> 3-Oxo-5,6-dehydrosuberyl-CoA. 3-Oxo-5,6-dehydrosuberyl-CoA semialdehyde + NADP+ + H2O <=> 3-Oxo-5,6-dehydrosuberyl-CoA + NADPH + H+ (R09820, EC 1.2.1.91). Catalysed by oxepin-CoA hydrolase / 3-oxo-5,6-dehydrosuberyl-CoA semialdehyde dehydrogenase: FIC_01989.
6) 3-Oxo-5,6-dehydrosuberyl-CoA <=> 5-Carboxy-2-pentenoyl-CoA. 3-Oxo-5,6-dehydrosuberyl-CoA + CoA <=> 5-Carboxy-2-pentenoyl-CoA + Acetyl-CoA (R09839, EC 2.3.1.223). Catalysed by 2-(1,2-epoxy-1,2-dihydrophenyl)acetyl-CoA isomerase: FIC_02219.
7) 5-Carboxy-2-pentenoyl-CoA <=> (3S)-3-Hydroxyadipyl-CoA. Reaction R06942. No gene is listed for this step.
8) (3S)-3-Hydroxyadipyl-CoA <=> 3-Oxoadipyl-CoA. (3S)-3-Hydroxyadipyl-CoA + NAD+ <=> 3-Oxoadipyl-CoA + NADH + H+ (R06941, EC 1.1.1.157). Catalysed by 3-hydroxybutyryl-CoA dehydrogenase: FIC_00925, FIC_02220.
9) 3-Oxoadipyl-CoA <=> Succinyl-CoA. Succinyl-CoA + Acetyl-CoA <=> CoA + 3-Oxoadipyl-CoA (R00829, EC 2.3.1.16, 2.3.1.174). Catalysed by acetyl-CoA acyltransferase: FIC_00944; 3-oxoadipyl-CoA thiolase: FIC_01598.

## Denitrification, nitrate => nitrogen (module M00529, partly present)
1) Nitrate <=> Nitrite. Reaction R00798. No gene is listed for this step.
2) Nitrite <=> Nitric oxide. Nitric oxide + H2O + Ferricytochrome c <=> Nitrite + Ferrocytochrome c + H+ (R00783, EC 1.7.2.1). Catalysed by nitrite reductase (NO-forming): FIC_00388. Alternatively: Nitric oxide + H2O + Oxidized azurin <=> Nitrite + Reduced azurin + H+ (R00785, EC 1.7.2.1). Catalysed by nitrite reductase (NO-forming): FIC_00388.
3) Nitric oxide <=> Nitrous oxide. Reaction R00294. No gene is listed for this step.
4) Nitrous oxide <=> Nitrogen. Nitrogen + 2 Ferricytochrome c + H2O <=> Nitrous oxide + 2 Ferrocytochrome c + 2 H+ (R02804, EC 1.7.2.4). Catalysed by nitrous-oxide reductase: FIC_02107.

## Further reactions
* Acetyl-CoA <=> Malonyl-CoA. ATP + Acetyl-CoA + HCO3- <=> ADP + Orthophosphate + Malonyl-CoA (R00742, EC 6.4.1.2). Catalysed by acetyl-CoA carboxylase, biotin carboxylase subunit: FIC_02152; acetyl-CoA carboxylase carboxyl transferase subunit alpha: FIC_02144; acetyl-CoA carboxylase carboxyl transferase subunit beta: FIC_02495; acetyl-CoA carboxylase biotin carboxyl carrier protein: FIC_02153.
* (S)-Methylmalonyl-CoA <=> (R)-Methylmalonyl-CoA. (R)-Methylmalonyl-CoA <=> (S)-Methylmalonyl-CoA (R02765, EC 5.1.99.1). Catalysed by methylmalonyl-CoA/ethylmalonyl-CoA epimerase: FIC_01647.
* (R)-Methylmalonyl-CoA <=> Succinyl-CoA (R00833, EC 5.4.99.2). Catalysed by methylmalonyl-CoA mutase: FIC_00055, FIC_00955.
* (S)-3-Hydroxybutanoyl-CoA <=> Acetoacetyl-CoA. (S)-3-Hydroxybutanoyl-CoA + NAD+ <=> Acetoacetyl-CoA + NADH + H+ (R01975, EC 1.1.1.35). Catalysed by 3-hydroxyacyl-CoA dehydrogenase: FIC_00946.
* Acetoacetyl-CoA <=> Acetyl-CoA. 2 Acetyl-CoA <=> CoA + Acetoacetyl-CoA (R00238, EC 2.3.1.16, 2.3.1.9). Catalysed by acetyl-CoA C-acetyltransferase: FIC_00965; acetyl-CoA acyltransferase: FIC_00944.
* (2S)-Ethylmalonyl-CoA <=> (2R)-Ethylmalonyl-CoA (R09979, EC 5.1.99.1). Catalysed by methylmalonyl-CoA/ethylmalonyl-CoA epimerase: FIC_01647.
* Oxaloacetate + Acetyl-CoA <=> Citrate. Citrate + CoA <=> Acetyl-CoA + H2O + Oxaloacetate (R00351, EC 2.3.3.1). Catalysed by citrate synthase: FIC_01991.
* Isocitrate <=> Oxalosuccinate. Isocitrate + NADP+ <=> Oxalosuccinate + NADPH + H+ (R01899, EC 1.1.1.42). Catalysed by isocitrate dehydrogenase: FIC_00973.
* Oxalosuccinate <=> 2-Oxoglutarate. Oxalosuccinate <=> 2-Oxoglutarate + CO2 (R00268, EC 1.1.1.42). Catalysed by isocitrate dehydrogenase: FIC_00973.
* 2-Oxoglutarate <=> L-Glutamate. L-Glutamate + NADP+ + H2O <=> 2-Oxoglutarate + Ammonia + NADPH + H+ (R00248, EC 1.4.1.4). Catalysed by glutamate dehydrogenase (NADP+): FIC_00024.
* 5-Oxopentanoate <=> Glutarate. 5-Oxopentanoate + NAD+ + H2O <=> Glutarate + NADH + H+ (R02401, EC 1.2.1.20). Catalysed by succinate-semialdehyde dehydrogenase / glutarate-semialdehyde dehydrogenase: FIC_02073.
* Glutaryl-CoA <=> Crotonoyl-CoA. Glutaryl-CoA + Electron-transferring flavoprotein <=> Crotonoyl-CoA + Reduced electron-transferring flavoprotein + CO2 (R02488, EC 1.3.8.6). Catalysed by glutaryl-CoA dehydrogenase: FIC_01341.
* L-2-Aminoadipate 6-semialdehyde <=> L-2-Aminoadipate (R13037). Catalysed by L-aminoadipate-semialdehyde dehydrogenase: FIC_01042.
* Glycine <=> L-Serine. 5,10-Methylenetetrahydrofolate + Glycine + H2O <=> Tetrahydrofolate + L-Serine (R00945, EC 2.1.2.1). Catalysed by glycine hydroxymethyltransferase: FIC_00321.
* 2-Phospho-D-glycerate <=> Phosphoenolpyruvate. 2-Phospho-D-glycerate <=> Phosphoenolpyruvate + H2O (R00658, EC 4.2.1.11). Catalysed by enolase 1/2/3: FIC_01992.
* 2-Hydroxy-6-ketononatrienedioate <=> 2-Hydroxy-2,4-pentadienoate. 2-Hydroxy-6-ketononatrienedioate + H2O <=> 2-Hydroxy-2,4-pentadienoate + Fumarate (R06789, EC 3.7.1.14). Catalysed by 2-hydroxy-6-oxonona-2,4-dienedioate hydrolase: FIC_02476.
* Acetate <=> Acetyl-CoA. ATP + Acetate + CoA <=> AMP + Diphosphate + Acetyl-CoA (R00235, EC 6.2.1.1). Catalysed by acetyl-CoA synthetase: FIC_01006.
* 10-Formyltetrahydrofolate <=> 5,10-Methenyltetrahydrofolate. 5,10-Methenyltetrahydrofolate + H2O <=> 10-Formyltetrahydrofolate + H+ (R01655, EC 3.5.4.9). Catalysed by methylenetetrahydrofolate dehydrogenase (NADP+) / methenyltetrahydrofolate cyclohydrolase: FIC_00126.
* 5,10-Methenyltetrahydrofolate <=> 5,10-Methylenetetrahydrofolate. 5,10-Methylenetetrahydrofolate + NADP+ <=> 5,10-Methenyltetrahydrofolate + NADPH (R01220, EC 1.5.1.5). Catalysed by methylenetetrahydrofolate dehydrogenase (NADP+) / methenyltetrahydrofolate cyclohydrolase: FIC_00126.
* 5,10-Methylenetetrahydrofolate <=> 5-Methyltetrahydrofolate. 5-Methyltetrahydrofolate + NAD+ <=> 5,10-Methylenetetrahydrofolate + NADH + H+ (R07168, EC 1.5.1.54). Catalysed by methylenetetrahydrofolate reductase (NADH): FIC_02050.
* (2R)-3-Sulfolactate <=> 3-Sulfopyruvate. (2R)-3-Sulfolactate + NAD+ <=> 3-Sulfopyruvate + NADH + H+ (R07136, EC 1.1.1.37). Catalysed by malate dehydrogenase: FIC_02092.
* L-Aspartate <=> 4-Phospho-L-aspartate. ATP + L-Aspartate <=> ADP + 4-Phospho-L-aspartate (R00480, EC 2.7.2.4). Catalysed by aspartate kinase: FIC_01895.
* 4-Phospho-L-aspartate <=> L-Aspartate 4-semialdehyde. L-Aspartate 4-semialdehyde + Orthophosphate + NADP+ <=> 4-Phospho-L-aspartate + NADPH + H+ (R02291, EC 1.2.1.11). Catalysed by aspartate-semialdehyde dehydrogenase: FIC_02366.
* D-Fructose 6-phosphate <=> D-Fructose 1,6-bisphosphate. ATP + D-Fructose 6-phosphate <=> ADP + D-Fructose 1,6-bisphosphate (R00756, EC 2.7.1.11). Catalysed by 6-phosphofructokinase 1: FIC_00682.
* Oxaloacetate <=> Phosphoenolpyruvate. ATP + Oxaloacetate <=> ADP + Phosphoenolpyruvate + CO2 (R00341, EC 4.1.1.49). Catalysed by phosphoenolpyruvate carboxykinase (ATP): FIC_02307.
* (S)-Malate <=> Pyruvate + CO2. (S)-Malate + NADP+ <=> Pyruvate + CO2 + NADPH + H+ (R00216, EC 1.1.1.40). Catalysed by malate dehydrogenase (oxaloacetate-decarboxylating)(NADP+): FIC_02253.
* (Z)-But-2-ene-1,2,3-tricarboxylate <=> (2S,3R)-3-Hydroxybutane-1,2,3-tricarboxylate. (2S,3R)-3-Hydroxybutane-1,2,3-tricarboxylate <=> (Z)-But-2-ene-1,2,3-tricarboxylate + H2O (R04425, EC 4.2.1.99). Catalysed by aconitate hydratase A / 2-methylisocitrate dehydratase: FIC_00162.
* Acetaldehyde <=> Acetate. Acetaldehyde + NAD+ + H2O <=> Acetate + NADH + H+ (R00710, EC 1.2.1.3). Catalysed by aldehyde dehydrogenase (NAD+): FIC_00788, FIC_01836.
* Succinate + 2-Hydroxy-2,4-pentadienoate <=> 2-Hydroxy-6-oxonona-2,4-diene-1,9-dioate. 2-Hydroxy-2,4-pentadienoate + Succinate <=> 2-Hydroxy-6-oxonona-2,4-diene-1,9-dioate + H2O (R02603, EC 3.7.1.14). Catalysed by 2-hydroxy-6-oxonona-2,4-dienedioate hydrolase: FIC_02476.
* Fumarate + Acetoacetate <=> 4-Fumarylacetoacetate. Acetoacetate + Fumarate <=> 4-Fumarylacetoacetate + H2O (R01364, EC 3.7.1.2). Catalysed by fumarylacetoacetase: FIC_00442.
* (S)-Malate <=> Glyoxylate. (S)-Malate + CoA <=> Acetyl-CoA + H2O + Glyoxylate (R00472, EC 2.3.3.9). Catalysed by malate synthase: FIC_00668.
* Pyruvate <=> Phosphoenolpyruvate. ATP + Pyruvate <=> ADP + Phosphoenolpyruvate (R00200, EC 2.7.1.40). Catalysed by pyruvate kinase: FIC_02294.
* Pyruvate <=> Acetyl-CoA. Pyruvate + CoA + NAD+ <=> Acetyl-CoA + CO2 + NADH + H+ (R00209, EC 1.2.1.104). Catalysed by pyruvate dehydrogenase E1 component subunit alpha: FIC_01402; pyruvate dehydrogenase E1 component subunit beta: FIC_00697; dihydrolipoyl dehydrogenase: FIC_01048, FIC_01592; pyruvate dehydrogenase E2 component (dihydrolipoyllysine-residue acetyltransferase): FIC_01401.
* Succinate semialdehyde <=> Succinate. Succinate semialdehyde + NAD+ + H2O <=> Succinate + NADH + H+ (R00713, EC 1.2.1.16). Catalysed by succinate-semialdehyde dehydrogenase / glutarate-semialdehyde dehydrogenase: FIC_02073.
* Succinate semialdehyde <=> Succinate. Succinate semialdehyde + NADP+ + H2O <=> Succinate + NADPH + H+ (R00714, EC 1.2.1.16, 1.2.1.79). Catalysed by succinate-semialdehyde dehydrogenase / glutarate-semialdehyde dehydrogenase: FIC_02073.
* (S)-3-Hydroxybutanoyl-CoA <=> Acetoacetyl-CoA. (S)-3-Hydroxybutanoyl-CoA + NADP+ <=> Acetoacetyl-CoA + NADPH + H+ (R01976, EC 1.1.1.157). Catalysed by 3-hydroxybutyryl-CoA dehydrogenase: FIC_00925, FIC_02220.
* 2-Oxoglutarate <=> Succinyl-CoA. 2-Oxoglutarate + CoA + NAD+ <=> Succinyl-CoA + CO2 + NADH + H+ (R08549, EC 1.2.1.105). Catalysed by 2-oxoglutarate dehydrogenase E1 component: FIC_00780; dihydrolipoyl dehydrogenase: FIC_01048, FIC_01592; 2-oxoglutarate dehydrogenase E2 component (dihydrolipoamide succinyltransferase): FIC_00781, FIC_01488.
* L-Glutamate <=> L-Glutamyl-tRNA(Glu). tRNA(Glu) + L-Glutamate + ATP <=> L-Glutamyl-tRNA(Glu) + Diphosphate + AMP (R05578, EC 6.1.1.17, 6.1.1.24). Catalysed by glutamyl-tRNA synthetase: FIC_02145.
* L-Glutamyl-tRNA(Glu) <=> (S)-4-Amino-5-oxopentanoate. L-Glutamyl-tRNA(Glu) + NADPH + H+ <=> (S)-4-Amino-5-oxopentanoate + tRNA(Glu) + NADP+ (R04109, EC 1.2.1.70). Catalysed by glutamyl-tRNA reductase: FIC_00011.
* (S)-4-Amino-5-oxopentanoate <=> 5-Aminolevulinate. 5-Aminolevulinate <=> (S)-4-Amino-5-oxopentanoate (R02272, EC 5.4.3.8). Catalysed by glutamate-1-semialdehyde 2,1-aminomutase: FIC_02083.
* 5-Aminolevulinate <=> Porphobilinogen. 2 5-Aminolevulinate <=> Porphobilinogen + 2 H2O (R00036, EC 4.2.1.24). Catalysed by porphobilinogen synthase: FIC_01844.
* Porphobilinogen <=> Hydroxymethylbilane. 4 Porphobilinogen + H2O <=> Hydroxymethylbilane + 4 Ammonia (R00084, EC 2.5.1.61). Catalysed by hydroxymethylbilane synthase: FIC_00012.
* Hydroxymethylbilane <=> Uroporphyrinogen III. Hydroxymethylbilane <=> Uroporphyrinogen III + H2O (R03165, EC 4.2.1.75). Catalysed by uroporphyrinogen-III synthase: FIC_00013, FIC_02425.
* Isocitrate <=> Glyoxylate. Isocitrate <=> Succinate + Glyoxylate (R00479, EC 4.1.3.1). Catalysed by isocitrate/methylisocitrate lyase: FIC_00669.
* 3-Phospho-D-glycerate <=> 3-Phosphonooxypyruvate. 3-Phospho-D-glycerate + NAD+ <=> 3-Phosphonooxypyruvate + NADH + H+ (R01513, EC 1.1.1.95). Catalysed by D-3-phosphoglycerate dehydrogenase / 2-oxoglutarate reductase: FIC_00155, FIC_00525, FIC_01053.
* D-Ribose 5-phosphate <=> 5-Phospho-alpha-D-ribose 1-diphosphate. ATP + D-Ribose 5-phosphate <=> AMP + 5-Phospho-alpha-D-ribose 1-diphosphate (R01049, EC 2.7.6.1). Catalysed by ribose-phosphate pyrophosphokinase: FIC_02548.
* L-Serine <=> O-Acetyl-L-serine. L-Serine + Acetyl-CoA <=> O-Acetyl-L-serine + CoA (R00586, EC 2.3.1.30). Catalysed by serine O-acetyltransferase: FIC_02094, FIC_02339.
* Hydrogen sulfide + O-Acetyl-L-serine <=> Acetate + L-Cysteine. O-Acetyl-L-serine + Hydrogen sulfide <=> L-Cysteine + Acetate (R00897, EC 2.5.1.47). Catalysed by cysteine synthase: FIC_02095.
* L-Serine <=> 5,10-Methylenetetrahydromethanopterin. L-Serine + 5,6,7,8-Tetrahydromethanopterin <=> 5,10-Methylenetetrahydromethanopterin + Glycine + H2O (R09099, EC 2.1.2.1). Catalysed by glycine hydroxymethyltransferase: FIC_00321.
* 2-Phospho-D-glycerate <=> 3-Phospho-D-glycerate (R01518, EC 5.4.2.12). Catalysed by 2,3-bisphosphoglycerate-independent phosphoglycerate mutase: FIC_01327.
* alpha-D-Glucose 6-phosphate <=> beta-D-Fructose 6-phosphate (R02740, EC 5.3.1.9). Catalysed by glucose-6-phosphate isomerase: FIC_00127.
* Homogentisate <=> 4-Maleylacetoacetate. Homogentisate + Oxygen <=> 4-Maleylacetoacetate (R02519, EC 1.13.11.5). Catalysed by homogentisate 1,2-dioxygenase: FIC_00449.
* L-Aspartate 4-semialdehyde <=> (2S,4S)-4-Hydroxy-2,3,4,5-tetrahydrodipicolinate. L-Aspartate 4-semialdehyde + Pyruvate <=> (2S,4S)-4-Hydroxy-2,3,4,5-tetrahydrodipicolinate + H2O (R10147, EC 4.3.3.7). Catalysed by 4-hydroxy-tetrahydrodipicolinate synthase: FIC_00473.
* 3-Hydroxypimeloyl-CoA <=> 3-Oxopimeloyl-CoA. 3-Hydroxypimeloyl-CoA + NAD+ <=> 3-Oxopimeloyl-CoA + NADH + H+ (R05305, EC 1.1.1.35). Catalysed by 3-hydroxyacyl-CoA dehydrogenase: FIC_00946.
* 3-Oxopimeloyl-CoA <=> Glutaryl-CoA. 3-Oxopimeloyl-CoA + CoA <=> Glutaryl-CoA + Acetyl-CoA (R05586, EC 2.3.1.16). Catalysed by acetyl-CoA acyltransferase: FIC_00944.
* 5-Hydroxyisourate <=> 5-Hydroxy-2-oxo-4-ureido-2,5-dihydro-1H-imidazole-5-carboxylate. 5-Hydroxyisourate + H2O <=> 5-Hydroxy-2-oxo-4-ureido-2,5-dihydro-1H-imidazole-5-carboxylate (R06601, EC 3.5.2.17). Catalysed by 5-hydroxyisourate hydrolase: FIC_01071.
* Ammonia <=> L-Glutamine. ATP + L-Glutamate + Ammonia <=> ADP + Orthophosphate + L-Glutamine (R00253, EC 6.3.1.2). Catalysed by glutamine synthetase: FIC_00105.
* 3'-Phosphoadenylyl sulfate <=> Adenylyl sulfate. 3'-Phosphoadenylyl sulfate + H2O <=> Adenylyl sulfate + Orthophosphate (R00508, EC 3.1.3.7). Catalysed by bifunctional oligoribonuclease and PAP phosphatase NrnA: FIC_02137.
* Thiosulfate <=> Sulfite. Thiosulfate + Cyanide ion <=> Sulfite + Thiocyanate (R01931, EC 2.8.1.1). Catalysed by thiosulfate/3-mercaptopyruvate sulfurtransferase: FIC_02361; thiosulfate sulfurtransferase: FIC_01476.
* UDP-glucose <=> UDP-glucuronate. UDP-glucose + H2O + 2 NAD+ <=> UDP-glucuronate + 2 NADH + 2 H+ (R00286, EC 1.1.1.22). Catalysed by UDPglucose 6-dehydrogenase: FIC_00331, FIC_02322.
* Ethanol <=> Acetaldehyde. Ethanol + NADP+ <=> Acetaldehyde + NADPH + H+ (R00746, EC 1.1.1.2). Catalysed by alcohol dehydrogenase (NADP+): FIC_02205.
* D-Fructose 1-phosphate <=> Glycerone phosphate. D-Fructose 1-phosphate <=> Glycerone phosphate + D-Glyceraldehyde (R02568, EC 4.1.2.13). Catalysed by fructose-bisphosphate aldolase, class II: FIC_02496.
* alpha-D-Glucose <=> beta-D-Glucose (R01602, EC 5.1.3.3). Catalysed by aldose 1-epimerase: FIC_01736.
* beta-D-Glucose <=> beta-D-Glucose 6-phosphate. ATP + beta-D-Glucose <=> ADP + beta-D-Glucose 6-phosphate (R01600, EC 2.7.1.2). Catalysed by glucokinase: FIC_01474; glucokinase: FIC_02513.
* alpha-D-Glucose <=> alpha-D-Glucose 6-phosphate. ATP + alpha-D-Glucose <=> ADP + alpha-D-Glucose 6-phosphate (R01786, EC 2.7.1.2). Catalysed by glucokinase: FIC_01474; glucokinase: FIC_02513.
* D-Glucose 1-phosphate <=> alpha-D-Glucose 6-phosphate (R00959, EC 5.4.2.2). Catalysed by phosphoglucomutase: FIC_01434.
* D-Glucuronate <=> D-Fructuronate (R01482, EC 5.3.1.12). Catalysed by glucuronate isomerase: FIC_01890.
* Pyridoxamine <=> Pyridoxal. Pyridoxamine + H2O + Oxygen <=> Pyridoxal + Ammonia + Hydrogen peroxide (R01710, EC 1.4.3.5). Catalysed by pyridoxamine 5'-phosphate oxidase: FIC_00705.
* Pyridoxine <=> Pyridoxal. Pyridoxine + Oxygen <=> Pyridoxal + Hydrogen peroxide (R01711, EC 1.4.3.5). Catalysed by pyridoxamine 5'-phosphate oxidase: FIC_00705.
* L-Threonine <=> Glycine. L-Threonine <=> Glycine + Acetaldehyde (R00751, EC 4.1.2.48). Catalysed by threonine aldolase: FIC_02394.
* Pectin <=> Pectate. Pectin + n H2O <=> n Methanol + Pectate (R02362, EC 3.1.1.11). Catalysed by pectinesterase: FIC_01870.
* Pectate <=> 4-(4-Deoxy-alpha-D-gluc-4-enuronosyl)-D-galacturonate. Pectate <=> 4-(4-Deoxy-alpha-D-gluc-4-enuronosyl)-D-galacturonate + Pectate (R02361, EC 4.2.2.2). Catalysed by pectate lyase: FIC_01874, FIC_01877.
* LL-2,6-Diaminoheptanedioate <=> meso-2,6-Diaminoheptanedioate (R02735, EC 5.1.1.7). Catalysed by diaminopimelate epimerase: FIC_00601.
* meso-2,6-Diaminoheptanedioate <=> L-Lysine. meso-2,6-Diaminoheptanedioate <=> L-Lysine + CO2 (R00451, EC 4.1.1.20). Catalysed by diaminopimelate decarboxylase: FIC_00085.
* D-Allose 6-phosphate <=> D-Allulose 6-phosphate (R09030, EC 5.3.1.6). Catalysed by ribose 5-phosphate isomerase B: FIC_00001.
* 3-Hydroxy-3-(4-methylpent-3-en-1-yl)glutaryl-CoA <=> 7-Methyl-3-oxo-6-octenoyl-CoA. 3-Hydroxy-3-(4-methylpent-3-en-1-yl)glutaryl-CoA <=> 7-Methyl-3-oxo-6-octenoyl-CoA + Acetate (R08090, EC 4.1.3.4). Catalysed by hydroxymethylglutaryl-CoA lyase: FIC_00098.
* 7-Methyl-3-oxo-6-octenoyl-CoA <=> 5-Methylhex-4-enoyl-CoA + Acetyl-CoA. 7-Methyl-3-oxo-6-octenoyl-CoA + CoA <=> 5-Methylhex-4-enoyl-CoA + Acetyl-CoA (R08091, EC 2.3.1.16). Catalysed by acetyl-CoA acyltransferase: FIC_00944.
* 5-Methyl-3-oxo-4-hexenoyl-CoA <=> 3-Methylcrotonyl-CoA. 5-Methyl-3-oxo-4-hexenoyl-CoA + CoA <=> 3-Methylcrotonyl-CoA + Acetyl-CoA (R08095, EC 2.3.1.16). Catalysed by acetyl-CoA acyltransferase: FIC_00944.
* O-Phospho-L-serine <=> 3-Phosphonooxypyruvate. O-Phospho-L-serine + 2-Oxoglutarate <=> 3-Phosphonooxypyruvate + L-Glutamate (R04173, EC 2.6.1.52). Catalysed by phosphoserine aminotransferase: FIC_01054.
* 2,3,4,5-Tetrahydrodipicolinate <=> (2S,4S)-4-Hydroxy-2,3,4,5-tetrahydrodipicolinate. 2,3,4,5-Tetrahydrodipicolinate + NAD+ + H2O <=> (2S,4S)-4-Hydroxy-2,3,4,5-tetrahydrodipicolinate + NADH + H+ (R04198, EC 1.17.1.8). Catalysed by 4-hydroxy-tetrahydrodipicolinate reductase: FIC_00595, FIC_00753.
* 2,3,4,5-Tetrahydrodipicolinate <=> (2S,4S)-4-Hydroxy-2,3,4,5-tetrahydrodipicolinate. 2,3,4,5-Tetrahydrodipicolinate + NADP+ + H2O <=> (2S,4S)-4-Hydroxy-2,3,4,5-tetrahydrodipicolinate + NADPH + H+ (R04199, EC 1.17.1.8). Catalysed by 4-hydroxy-tetrahydrodipicolinate reductase: FIC_00595, FIC_00753.
* 2,3,4,5-Tetrahydrodipicolinate <=> N-Succinyl-2-L-amino-6-oxoheptanedioate. Succinyl-CoA + 2,3,4,5-Tetrahydrodipicolinate + H2O <=> CoA + N-Succinyl-2-L-amino-6-oxoheptanedioate (R04365, EC 2.3.1.117). Catalysed by 2,3,4,5-tetrahydropyridine-2,6-dicarboxylate N-succinyltransferase: FIC_00837.
* N-Succinyl-LL-2,6-diaminoheptanedioate <=> N-Succinyl-2-L-amino-6-oxoheptanedioate. N-Succinyl-LL-2,6-diaminoheptanedioate + 2-Oxoglutarate <=> N-Succinyl-2-L-amino-6-oxoheptanedioate + L-Glutamate (R04475, EC 2.6.1.17). Catalysed by acetylornithine/N-succinyldiaminopimelate aminotransferase: FIC_00701, FIC_00880.
* Chloroacetaldehyde <=> Chloroacetic acid. Chloroacetaldehyde + NAD+ + H2O <=> Chloroacetic acid + NADH + H+ (R05286, EC 1.2.1.3). Catalysed by aldehyde dehydrogenase (NAD+): FIC_00788, FIC_01836.
* trans-3-Chloroallyl aldehyde <=> trans-3-Chloroacrylic acid. trans-3-Chloroallyl aldehyde + H2O <=> trans-3-Chloroacrylic acid + 2 H+ (R05237, EC 1.2.1.3). Catalysed by aldehyde dehydrogenase (NAD+): FIC_00788, FIC_01836.
* cis-3-Chloroallyl aldehyde <=> cis-3-Chloroacrylic acid. cis-3-Chloroallyl aldehyde + H2O <=> cis-3-Chloroacrylic acid + 2 H+ (R05238, EC 1.2.1.3). Catalysed by aldehyde dehydrogenase (NAD+): FIC_00788, FIC_01836.
* Benzoylacetyl-CoA <=> Benzoyl-CoA. Benzoylacetyl-CoA + CoA <=> Benzoyl-CoA + Acetyl-CoA (R05506, EC 2.3.1.16). Catalysed by acetyl-CoA acyltransferase: FIC_00944.
* D-Mannonate <=> 2-Dehydro-3-deoxy-D-gluconate. D-Mannonate <=> 2-Dehydro-3-deoxy-D-gluconate + H2O (R05606, EC 4.2.1.8). Catalysed by mannonate dehydratase: FIC_01740.
* 3,24-Dioxocholest-4-en-26-oyl-CoA <=> 3-Oxochol-4-en-24-oyl-CoA. 3,24-Dioxocholest-4-en-26-oyl-CoA + CoA <=> 3-Oxochol-4-en-24-oyl-CoA + Propanoyl-CoA (R13467, EC 2.3.1.16). Catalysed by acetyl-CoA acyltransferase: FIC_00944.
* 3,22-Dioxochol-4-en-24-oyl-CoA <=> 3-Oxopregnene-20-carboxyl-CoA. 3,22-Dioxochol-4-en-24-oyl-CoA + CoA <=> 3-Oxopregnene-20-carboxyl-CoA + Acetyl-CoA (R13471, EC 2.3.1.16). Catalysed by acetyl-CoA acyltransferase: FIC_00944.
* 3-[(3aS,4S,5R,7aS)-5-Hydroxy-7a-methyl-1-oxooctahydro-1H-inden-4-yl]-3-oxopropanoyl-CoA <=> (3aS,4S,5R,7aS)-5-Hydroxy-7a-methyl-1-oxooctahydro-1H-indene-4-carboxyl-CoA + Acetyl-CoA. 3-[(3aS,4S,5R,7aS)-5-Hydroxy-7a-methyl-1-oxooctahydro-1H-inden-4-yl]-3-oxopropanoyl-CoA + CoA <=> (3aS,4S,5R,7aS)-5-Hydroxy-7a-methyl-1-oxooctahydro-1H-indene-4-carboxyl-CoA + Acetyl-CoA (R13479, EC 2.3.1.16). Catalysed by acetyl-CoA acyltransferase: FIC_00944.
* 9-Carboxy-6-methyl-3,7-dioxononanoyl-CoA <=> 7-Carboxy-4-methyl-5-oxoheptanoyl-CoA. 9-Carboxy-6-methyl-3,7-dioxononanoyl-CoA + CoA <=> 7-Carboxy-4-methyl-5-oxoheptanoyl-CoA + Acetyl-CoA (R13483, EC 2.3.1.16). Catalysed by acetyl-CoA acyltransferase: FIC_00944.

## Other genes on the map
* FIC_01892: putative 4-deoxy-L-threo-5-hexosulose-uronate ketol-isomerase [K01815; EC 5.3.1.17]
* FIC_01889: putative pectin degradation protein [K26933; EC 4.2.99.25]

## Modules complete in this genome
* Pentose phosphate pathway, non-oxidative phase, fructose-6P => ribose-5P (M00007)
* Galacturonate degradation, bacteria, galacturonate => pyruvate + glyceraldehyde-3P (M00631)
* CAM (Crassulacean acid metabolism), dark (M00168)

## Related pathways
* Glycolysis / Gluconeogenesis; Citrate cycle (TCA cycle); Pentose phosphate pathway; Fructose and mannose metabolism; Ascorbate and aldarate metabolism; Purine metabolism; Glycine, serine and threonine metabolism; Lysine biosynthesis; Lysine degradation; Tyrosine metabolism; Phenylalanine metabolism; Benzoate degradation; Pyruvate metabolism; Chloroalkane and chloroalkene degradation; Glyoxylate and dicarboxylate metabolism; Styrene degradation; Methane metabolism; Carbon fixation by Calvin cycle; Other carbon fixation pathways; Vitamin B6 metabolism; Nicotinate and nicotinamide metabolism; Pinene, camphor and geraniol degradation; Nitrogen metabolism; Sulfur metabolism
